phospholipid biosynthesis (CL(18:1(9Z)/14:0/19:0cycv8c/19:0cycv8c)) (PW001506)

Organism: Escherichia coli K-12 MG1655
Source: ECMDB

Proteins
1-acyl-sn-glycerol-3-phosphate acyltransferase (plsC, b3018, P26647); Acyl carrier protein (acpP, b1094, P0A6A8); CDP-diacylglycerol--glycerol-3-phosphate 3-phosphatidyltransferase (pgsA, b1912, P0ABF8); CDP-diacylglycerol--serine O-phosphatidyltransferase (pssA, b2585, P23830); Cardiolipin synthase C (clsC, b1046, P75919); Glycerol-3-phosphate acyltransferase (plsB, b4041, P0A7A7); Glycerol-3-phosphate dehydrogenase [NAD(P)+] (gpsA, b3608, P0A6S7); Phosphatidate cytidylyltransferase (cdsA, b0175, P0ABG1); Phosphatidylserine decarboxylase proenzyme (psd, b4160, P0A8K1)

Metabolites
CDP-DG(19:1(9Z)/18:1(9Z)); CL(18:1(9Z)/14:0/19:0cycv8c/19:0cycv8c); Carbon dioxide; Coenzyme A; Cytidine monophosphate; Cytidine triphosphate; DG(19:1(9Z)/18:1(9Z)/0:0); Dihydroxyacetone phosphate; Ethanolamine; Glycerol 3-phosphate; Hydrogen ion; L-Serine; LPA(18:1(9Z)/0:0); NADP; NADPH; Octadecenoyl-CoA (N-C18:1CoA); PE(19:0cycv8c/19:iso); PG(18:1(9Z)/14:0(3-OH)); PGP(18:1(9Z)/18:1(9Z)); PS(19:0cycv8c/19:iso); PS(19:iso/18:1(9Z)); Pyrophosphate; Stearoyl-CoA

Reactions of these enzymes among the pathway's metabolites
1. Dihydroxyacetone phosphate + Hydrogen Ion + NADPH => NADP + Glycerol 3-phosphate; enzyme: Glycerol-3-phosphate dehydrogenase [NAD(P)+] (gpsA)
2. DG(19:1(9Z)/18:1(9Z)/0:0) + Hydrogen Ion + Cytidine triphosphate => Pyrophosphate + CDP-DG(19:1(9Z)/18:1(9Z)); enzyme: Phosphatidate cytidylyltransferase (cdsA)
3. CDP-DG(19:1(9Z)/18:1(9Z)) + Glycerol 3-phosphate => Hydrogen Ion + Cytidine monophosphate + PGP(18:1(9Z)/18:1(9Z)); enzyme: CDP-diacylglycerol--glycerol-3-phosphate 3-phosphatidyltransferase (pgsA)